One subsystem of soybeangeorge (diCenzo-Lab/011_2023_Soybean_FBA), a genome-scale metabolic model of an organism or community that the file does not name: 6 reactions and 15 genes.
The model file names no subsystems; reactions are grouped by the subsystem or pathway that their identifiers have in BiGG, VMH, KEGG or MetaCyc, so a group may be only a fragment of its pathway.

- ATP + GLYCERATE p → H+ + ADP + 3-phospho-D-glycerate in the plastid. ATP:(R)-glycerate 3-phosphotransferase, encoded by GN7V-41514 or GN7V-45904.
- H+ + NADH + hydroxypyruvate → NAD c + GLYCERATE c in the cytosol. D-Glycerate:NADP+ 2-oxidoreductase, encoded by GN7V-52671 or GN7V-46541 or GN7V-65787 or GN7V-66173.
- 2-KETOGLUTARATE x + GLY x ⇌ GLYOX x + GLT x in the peroxisome. Glycine:2-oxoglutarate aminotransferase, encoded by GN7V-46060 or GN7V-51425 or GN7V-59731 or GN7V-45255 or GN7V-56967.
- oxygen + D-ribulose-1,5-bisphosphate → 2 H+ + 3-phospho-D-glycerate + 2-phosphoglycolate in the plastid. D-Ribulose 1,5-bisphosphate carboxy-lyase (dimerizing), no gene assigned.
- H2O + 2-phosphoglycolate → phosphate + GLYCOLLATE p in the plastid. 2-Phosphoglycolate phosphohydrolase, encoded by GN7V-45010 or GN7V-49911 or GN7V-56969 or GN7V-61787.
- oxygen + GLYCOLLATE x → GLYOX x + hydrogen peroxide in the peroxisome. (S)-2-Hydroxy-acid:oxygen 2-oxidoreductase, no gene assigned.

Genes: GN7V-41514, GN7V-45904, GN7V-52671, GN7V-46541, GN7V-65787, GN7V-66173, GN7V-46060, GN7V-51425, GN7V-59731, GN7V-45255, GN7V-56967, GN7V-45010, GN7V-49911, GN7V-56969, GN7V-61787

Subsystem: photorespiration